AGORA2 Streptococcus mutans DSM 20523: Galactose metabolism
Organism: Streptococcus mutans DSM 20523
10 reactions and 17 genes.

1. 6-phospho-beta-galactosidase, EC 3.2.1.85
   H2O + Lactose 6-phosphate <=> 6-Phospho-D-galactose + D-glucose  (cytosol)

2. 6-phospho-beta-galactosidase, EC 3.2.1.85
   H2O + Lactose 6-phosphate <=> 6-Phospho-D-galactose + beta D-glucose  (cytosol)
   Genes: B093_RS0103550 or lacG [WP_002267163.1]

3. galactose-6-phosphate isomerase, EC 5.3.1.26
   6-Phospho-D-galactose <=> D-Tagatose 6-phosphate  (cytosol)
   Genes: B093_RS0103595 or B093_RS0103590

4. 2-dehydro-3-deoxy-6-phosphogalactonate aldolase, EC 4.1.2.21
   2-Dehydro-3-deoxy-D-galactonate 6-phosphate <=> Glyceraldehyde 3-phosphate + Pyruvate  (cytosol)
   Genes: B093_RS0107190 or folB [WP_002262834.1]

5. Tagatose-bisphosphate aldolase, EC 4.1.2.40
   D-Tagatose 1,6-biphosphate <=> Dihydroxyacetone phosphate + Glyceraldehyde 3-phosphate  (cytosol)
   Genes: B093_RS0107640 or B093_RS0103580

6. Galactokinase, EC 2.7.1.6
   ATP + D-Galactose => ADP + D-galactopyranose 1-phosphate + H+  (cytosol)
   Genes: B093_RS0107540 or I6L88_RS04830 [WP_002280361.1]

7. Galactose-1-Phosphate Uridylyltransferase, EC 2.7.7.10, 2.7.7.64
   D-galactopyranose 1-phosphate + H+ + UTP <=> Diphosphate + UDP-D-galactose(2-)  (cytosol)
   Genes: B093_RS0107535 or galT [WP_002280362.1]

8. UDPglucose 4-Epimerase, EC 5.1.3.2
   UDPglucose <=> UDP-D-galactose(2-)  (cytosol)
   Genes: B093_RS0109825 or pgfE [WP_002279936.1] or B093_RS0107530

9. UDPglucose-Hexose-1-Phosphate Uridylyltransferase, EC 2.7.7.12
   D-galactopyranose 1-phosphate + UDPglucose <=> D-Glucose 1-phosphate + UDP-D-galactose(2-)  (cytosol)

10. UTP-Glucose-1-Phosphate Uridylyltransferase, EC 2.7.7.9
   D-Glucose 1-phosphate + H+ + UTP <=> Diphosphate + UDPglucose  (cytosol)
   Genes: B093_RS0102570 or galU [WP_002262524.1]

Genes: B093_RS0103550, lacG, B093_RS0107190, folB, B093_RS0103595, B093_RS0103590, B093_RS0107540, I6L88_RS04830, B093_RS0107535, galT, B093_RS0102570, galU, B093_RS0107640, B093_RS0103580, B093_RS0109825, pgfE, B093_RS0107530